Exchange and demand reactions in an organism or community that the file does not name
Subsystem of SRR9206507.asm1 (Gibbons-Lab/2021_microbiome_course_data), a genome-scale metabolic model of an organism or community that the file does not name. It holds 271 reactions.

Boundary reactions, cytosol, leaves the system: P-Cresol; 4-Hydroxy-benzyl alcohol; Aminoacetaldehyde; S-Adenosyl-4-methylthio-2-oxobutanoate; Lipoate (protein bound); Siroheme.
Boundary reactions, extracellular space, both ways: (S)-Propane-1,2-diol; 1,4-alpha-D-glucan; 1,5-Diaminopentane; 2,5-diketo-D-gluconate; 2-Aminoethylphosphonate; 2-Dehydro-D-gluconate; N 2 methyl 3 5 dinitrophenyl 4 methyl 3 5 dinitroaniline; 2 methyl butanoic acid; 2 methylpropanoic acid; 2-Phosphoglycolate; N N bis 3 5 dinitrotolyl amine; 3 AMP; 3 CMP; 3-Methylbutanoic acid; 3 methylbutanoic acid; 4-Aminobutanoate; 4-Amino-5-hydroxymethyl-2-methylpyrimidine; 4-Hydroxyphenylacetate; Trans 4 Hydroxy L proline; 4 Oxopentanoate; 5'-deoxyribose; 5-Methylthio-D-ribose; L-alanine-D-glutamate-meso-2,6-diaminoheptanedioate; L-alanine-D-glutamate; L-alanine-L-glutamate; Alpha L Arabinan; L-Cysteate; 3 hydroxyheptanoic acid; 3 Hydroxy 10 phenyldecanoic acid; 3 Hydroxy 7 phenylheptanoic acid; 3 Hydroxy 6 phenylhexanoic acid; 3 Hydroxy 9 phenylnonanoic acid; 3 Hydroxy 8 phenyloctanoic acid; 3 Hydroxy 5 phenylpentanoic acic; 3 Hydroxypentanoic acid; 4-aminobenzoate-glutamate; L Arabinitol; Acetaldehyde; N-Acetyl-D-glucosamine; R Acetoin; Acetamide; Adenine; Ala L asp L; Ala L glu L; Ala-L-Thr-L; D-Alanine; L-Alanine; Ala-Gln; Ala-His; Ala-Leu; L-alanylglycine; Alginate 5 units of D mannuronate completelly acetylated; L-Arabinose; Alpha-L-Arabinan (3 subunits); L-Arginine; L-Asparagine; L-Aspartate; Biotin; Butyrate (n-C4:0); Benzoate; Calcium; L-Carnosine; Cellobiose; Cys Gly; Choline; Choline sulfate; Citrate; Chloride; Carboxymycobactin T (R=8 carbon, final carbon is carboxyl group); CO2; Carbon monoxide; Coenzyme A; Co2+; L-Carnitine; Copper; Hydrogen cyanide; L-Cysteine; 2,3-dihydroxybenzoate; DAMP; Decanoate (n-C10:0); DCMP; DGMP; DIMP C10H12N4O7P; Deoxyribose; DTMP; DUMP; 1-deoxy-D-xylulose; Enterochelin; Formaldehyde; Fe2+; Iron (Fe3+); Fe(III)dicitrate; 2-3-dihydroxybenzoylserine trimer-Fe-III; Ferrypyoverdine P putida KT2440 specific; Fe-enterobactin; Folate; D-Fructose; L-Fucose; Fumarate; Sn-Glycero-3-phosphocholine; Glycerophosphoglycerol; Glycerophosphoserine; Beta D-Galactose; D-Galactose; D-Galactarate; D-Galactonate; D Galactarate; Galactitol; D-Galacturonate; Glycolaldehyde; D-Glucose; D Gluconate; D-Gluconate; D-Glucuronate; L-Glutamine; L-Glutamate; Beta-1,3/1,4-glucan (Barley, n=4, Glc beta1->3,4 Glc); Beta-1,3/1,4-glucan (Barley, n=6, Glc beta1->3,4 Glc); Glutarate; Gly asn L; Gly asp L; Gly-Cys; Glycine; Gly-Gln; Gly glu L; Gly-Leu; Gly-Met; Gly-Phe; Gly pro L C7H12N2O3; Gly-Tyr; D-Glyceraldehyde; Glycine betaine; Glycerol 3-phosphate; Glycerol; Glycolate; Glycine-glycine-glutamine tripeptide; Oxidized glutathione; Reduced glutathione; Guanine; Hydrogen; Hydrogen peroxide; H2O; Hydrogen sulfide; H+; Hydroxylamine; Bicarbonate; L-Histidine; Heptanoate; Hexanoate (n-C6:0); Isobutanol.
Boundary reactions, extracellular space, both ways: L-Isoleucine; Indole; Myo-Inositol; Iron bound extracellular staphyloferrin A; Iron bound extracellular staphyloferrin B; Potassium; D-Lactate; L-Lactate; Lactose; L-Leucine; Lipoate; Laminaribiose; L-Lysine; Lysine-glutamine-glycine tripeptide; L-Lyxose; M-Xylene; D-Malate; L-Malate; Maltose; Maltohexaose; D-Mannose; Mannotetraose; Methanol; Met L ala L C8H16N2O3S; D-Methionine; L-Methionine; 1-O-methyl-Beta-D-glucuronate; L methionine R oxide; L Methionine S oxide; Magnesium; Manganese; Molybdate; Methanesulfonate; Nitrogen; Ammonium; Nitrite; Nitrate; Nitric oxide; O2; Octadecenoate (n-C18:1); Octanoate (n-C8:0); Ornithine; Oxalate; P-methyltoluene; Phenylacetaldehyde; Phenylethyl alcohol; Phenethylamine; L-Phenylalanine; 10 Phenyldecanoic acid; 7 Phenylheptanoic acid; 6 Phenylhexanoic acid; Protoheme; 9 Phenylnonanoic acid; 8 Phenyloctanoic acid; 5 phenylvaleric acid; Phosphate; Pimelate; Propanoyl phosphate; Diphosphate; L-Proline; L-Prolinylglycine; Pentanoate; Putrescine; Pyoverdine P putida specific; Raffinose; D-Ribose; Riboflavin C17H20N4O6; L-Rhamnose; Sulfur; Salicylate; Salmochelin-S4; Salmochelin-S4-Fe-III; D-Sorbitol; Selenate; D-Serine; L-Serine; Serine-glutamine-glycine tripeptide; Siroheme; Shikimate; Selenite; Sulfite; Sulfate; Spermidine; Staphyloferrin A; Staphyloferrin B; Succinate; Sucrose; D-tartrate; Taurine; Thiocyanate; Tetrathionate; Thiamin; L-Threonine; Thymine; 2 4 6 Trinitrotoluene; Toluene; Trehalose; L-Tryptophan; Thiosulfate; L-Tyrosine; Undecaprenyl diphosphate; Undecaprenyl phosphate; UDP-D-glucuronate; Uracil; Urate; Urea; L-Valine; Xanthine; Xanthosine 5'-phosphate; Xylotriose; D-Xylose; Xylan (4 backbone units, 1 glcur side chain); Xylan (8 backbone units, 2 glcur side chain); Xylobiose; Zinc.